A KEGG organism pathway
Organism: Raoultibacter timonensis (Prokaryotes > Bacteria > Actinomycetota > Raoultibacter)
Projected from a reference pathway through KEGG orthologs, so not all of it need apply to this organism.

## Reaction sequence 1
Step 1: D-Fructose 6-phosphate + D-Glyceraldehyde 3-phosphate <=> D-Erythrose 4-phosphate + D-Xylulose 5-phosphate (R01067, EC 2.2.1.1). Catalysed by transketolase: CE91St31_20140, CE91St31_20150.
Step 2: D-Erythrose 4-phosphate + D-Fructose 6-phosphate <=> Sedoheptulose 7-phosphate + D-Glyceraldehyde 3-phosphate. Sedoheptulose 7-phosphate + D-Glyceraldehyde 3-phosphate <=> D-Erythrose 4-phosphate + D-Fructose 6-phosphate (R08575, EC 2.2.1.2). Catalysed by transaldolase: tal (CE91St31_12000).
Step 3: Sedoheptulose 7-phosphate + D-Glyceraldehyde 3-phosphate <=> D-Ribose 5-phosphate + D-Xylulose 5-phosphate (R01641, EC 2.2.1.1). Catalysed by transketolase: CE91St31_20140, CE91St31_20150.
Step 4: D-Xylulose 5-phosphate <=> D-Ribulose 5-phosphate. D-Ribulose 5-phosphate <=> D-Xylulose 5-phosphate (R01529, EC 5.1.3.1). Catalysed by ribulose-phosphate 3-epimerase: rpe (CE91St31_15420).
Step 5: D-Ribulose 5-phosphate <=> D-Ribose 5-phosphate. D-Ribose 5-phosphate <=> D-Ribulose 5-phosphate (R01056, EC 5.3.1.6). Catalysed by ribose 5-phosphate isomerase B: rpiB (CE91St31_11300).

## Reaction sequence 2
Step 1: Acetyl-CoA <=> Acetyl phosphate. Acetyl-CoA + Orthophosphate <=> CoA + Acetyl phosphate (R00230, EC 2.3.1.8). Catalysed by phosphate acetyltransferase: pta (CE91St31_16520).
Step 2: Acetyl phosphate <=> Acetate. ATP + Acetate <=> ADP + Acetyl phosphate (R00315, EC 2.7.2.1). Catalysed by acetate kinase: CE91St31_16510.

## Reaction sequence 3 (genes listed for only part of it)
Step 1: CO2 + D-Ribulose 1,5-bisphosphate <=> 3-Phospho-D-glycerate. Reaction R00024. No gene is listed for this step.
Step 2: 3-Phospho-D-glycerate <=> 3-Phospho-D-glyceroyl phosphate. ATP + 3-Phospho-D-glycerate <=> ADP + 3-Phospho-D-glyceroyl phosphate (R01512, EC 2.7.2.3). Catalysed by phosphoglycerate kinase: pgk (CE91St31_16280).
Step 3: 3-Phospho-D-glyceroyl phosphate <=> D-Glyceraldehyde 3-phosphate. D-Glyceraldehyde 3-phosphate + Orthophosphate + NAD+ <=> 3-Phospho-D-glyceroyl phosphate + NADH + H+ (R01061, EC 1.2.1.12). Catalysed by glyceraldehyde 3-phosphate dehydrogenase (phosphorylating): CE91St31_16270.
Step 4: D-Glyceraldehyde 3-phosphate <=> Glycerone phosphate (R01015, EC 5.3.1.1). Catalysed by triosephosphate isomerase (TIM): CE91St31_06580, CE91St31_16290.
Step 5: D-Glyceraldehyde 3-phosphate + Glycerone phosphate <=> D-Fructose 1,6-bisphosphate. D-Fructose 1,6-bisphosphate <=> Glycerone phosphate + D-Glyceraldehyde 3-phosphate (R01068, EC 4.1.2.13). Catalysed by fructose-bisphosphate aldolase, class II: CE91St31_12900; fructose-bisphosphate aldolase / 6-deoxy-5-ketofructose 1-phosphate synthase: CE91St31_04870.
Step 6: D-Fructose 1,6-bisphosphate <=> D-Fructose 6-phosphate. D-Fructose 1,6-bisphosphate + H2O <=> D-Fructose 6-phosphate + Orthophosphate (R00762, EC 3.1.3.11). Catalysed by fructose-1,6-bisphosphatase II / sedoheptulose-1,7-bisphosphatase: CE91St31_18140.
Step 7: D-Fructose 6-phosphate + D-Glyceraldehyde 3-phosphate <=> D-Erythrose 4-phosphate + D-Xylulose 5-phosphate. Reaction R01067 (CE91St31_20140, CE91St31_20150), as in step 1 of reaction sequence 1.
Step 8: D-Erythrose 4-phosphate + Glycerone phosphate <=> Sedoheptulose 1,7-bisphosphate. Sedoheptulose 1,7-bisphosphate <=> Glycerone phosphate + D-Erythrose 4-phosphate (R01829, EC 4.1.2.13). Catalysed by fructose-bisphosphate aldolase, class II: CE91St31_12900.
Step 9: From the product of step 7: D-Erythrose 4-phosphate + D-Fructose 6-phosphate <=> Sedoheptulose 7-phosphate + D-Glyceraldehyde 3-phosphate. Reaction R08575 (tal), as in step 2 of reaction sequence 1.
Step 10: From the product of step 8: Sedoheptulose 1,7-bisphosphate <=> Sedoheptulose 7-phosphate. Sedoheptulose 1,7-bisphosphate + H2O <=> Sedoheptulose 7-phosphate + Orthophosphate (R01845, EC 3.1.3.11, 3.1.3.37). Catalysed by fructose-1,6-bisphosphatase II / sedoheptulose-1,7-bisphosphatase: CE91St31_18140.
Step 11: Sedoheptulose 7-phosphate + D-Glyceraldehyde 3-phosphate <=> D-Ribose 5-phosphate + D-Xylulose 5-phosphate. Reaction R01641 (CE91St31_20140, CE91St31_20150), as in step 3 of reaction sequence 1.
Step 12: D-Ribose 5-phosphate <=> D-Ribulose 5-phosphate. Reaction R01056 (rpiB), as in step 5 of reaction sequence 1.
Step 13: From the product of step 11: D-Xylulose 5-phosphate <=> D-Ribulose 5-phosphate. Reaction R01529 (rpe), as in step 4 of reaction sequence 1.
Step 14: D-Ribulose 5-phosphate <=> D-Ribulose 1,5-bisphosphate. Reaction R01523. No gene is listed for this step.

## Reaction sequence 4 (genes listed for only part of it)
Step 1: Acetyl-CoA <=> Pyruvate. 2 Reduced ferredoxin + Acetyl-CoA + CO2 + 2 H+ <=> 2 Oxidized ferredoxin + Pyruvate + CoA (R01196, EC 1.2.7.1, 1.2.7.11). Catalysed by 2-oxoglutarate/2-oxoacid ferredoxin oxidoreductase subunit alpha: CE91St31_18010; 2-oxoglutarate/2-oxoacid ferredoxin oxidoreductase subunit beta: CE91St31_18000; pyruvate-ferredoxin/flavodoxin oxidoreductase: nifJ2 (CE91St31_21430). Alternatively: Pyruvate + CoA + Oxidized flavodoxin <=> Acetyl-CoA + CO2 + Reduced flavodoxin (R10866, EC 1.2.8.1). Catalysed by pyruvate-ferredoxin/flavodoxin oxidoreductase: nifJ2.
Step 2: Pyruvate <=> Phosphoenolpyruvate. ATP + Pyruvate + Orthophosphate <=> AMP + Phosphoenolpyruvate + Diphosphate (R00206, EC 2.7.9.1). Catalysed by pyruvate, orthophosphate dikinase: CE91St31_15920.
Step 3: Phosphoenolpyruvate <=> Oxaloacetate. Reaction R00345. No gene is listed for this step.
Step 4: Oxaloacetate <=> (S)-Malate. (S)-Malate + NAD+ <=> Oxaloacetate + NADH + H+ (R00342, EC 1.1.1.37). Catalysed by malate dehydrogenase: mdh (CE91St31_12350).
Step 5: (S)-Malate <=> Fumarate. (S)-Malate <=> Fumarate + H2O (R01082, EC 4.2.1.2). Catalysed by fumarate hydratase subunit alpha: CE91St31_12360; fumarate hydratase subunit beta: CE91St31_12370.
Step 6: Fumarate <=> Succinate. Reaction R02164 or R00402. No gene is listed for this step.
Step 7: Succinate <=> Succinyl-CoA. Reaction R00405. No gene is listed for this step.
Step 8: Succinyl-CoA <=> 2-Oxoglutarate. 2 Reduced ferredoxin + Succinyl-CoA + CO2 + 2 H+ <=> 2 Oxidized ferredoxin + 2-Oxoglutarate + CoA (R01197, EC 1.2.7.11, 1.2.7.3). Catalysed by 2-oxoglutarate/2-oxoacid ferredoxin oxidoreductase subunit alpha: CE91St31_18010; 2-oxoglutarate/2-oxoacid ferredoxin oxidoreductase subunit beta: CE91St31_18000; 2-oxoglutarate ferredoxin oxidoreductase subunit delta: CE91St31_18020; 2-oxoglutarate ferredoxin oxidoreductase subunit gamma: CE91St31_17990.
Step 9: 2-Oxoglutarate <=> Isocitrate. Isocitrate + NADP+ <=> 2-Oxoglutarate + CO2 + NADPH + H+ (R00267, EC 1.1.1.42). Catalysed by isocitrate dehydrogenase: CE91St31_24920.
Step 10: Isocitrate <=> cis-Aconitate. Isocitrate <=> cis-Aconitate + H2O (R01900, EC 4.2.1.3). Catalysed by aconitate hydratase A / 2-methylisocitrate dehydratase: acn (CE91St31_25090).
Step 11: cis-Aconitate <=> Citrate. Citrate <=> cis-Aconitate + H2O (R01325, EC 4.2.1.3). Catalysed by aconitate hydratase A / 2-methylisocitrate dehydratase: acn.
Step 12: Citrate <=> (3S)-Citryl-CoA. Reaction R01322. No gene is listed for this step.
Step 13: (3S)-Citryl-CoA <=> Oxaloacetate + Acetyl-CoA. Reaction R00354. No gene is listed for this step.

## Reaction sequence 5 (genes listed for only part of it)
Step 1: beta-D-Glucose 6-phosphate <=> D-Glucono-1,5-lactone 6-phosphate. Reaction R02736 or R10907. No gene is listed for this step.
Step 2: D-Glucono-1,5-lactone 6-phosphate <=> 6-Phospho-D-gluconate. D-Glucono-1,5-lactone 6-phosphate + H2O <=> 6-Phospho-D-gluconate (R02035, EC 3.1.1.31). Catalysed by 6-phosphogluconolactonase: CE91St31_05330.
Step 3: 6-Phospho-D-gluconate <=> D-Ribulose 5-phosphate. Reaction R01528 or R10221. No gene is listed for this step.
Step 4: D-Ribulose 5-phosphate <=> D-Xylulose 5-phosphate. Reaction R01529 (rpe), as in step 4 of reaction sequence 1.
Step 5: From the product of step 3: D-Ribulose 5-phosphate <=> D-Ribose 5-phosphate. Reaction R01056 (rpiB), as in step 5 of reaction sequence 1.
Step 6: D-Ribose 5-phosphate + D-Xylulose 5-phosphate <=> Sedoheptulose 7-phosphate + D-Glyceraldehyde 3-phosphate. Reaction R01641 (CE91St31_20140, CE91St31_20150), as in step 3 of reaction sequence 1.
Step 7: Sedoheptulose 7-phosphate + D-Glyceraldehyde 3-phosphate <=> D-Erythrose 4-phosphate + D-Fructose 6-phosphate. Reaction R08575 (tal), as in step 2 of reaction sequence 1.
Step 8: D-Erythrose 4-phosphate + D-Xylulose 5-phosphate <=> D-Fructose 6-phosphate + D-Glyceraldehyde 3-phosphate. Reaction R01067 (CE91St31_20140, CE91St31_20150), as in step 1 of reaction sequence 1.
Step 9: D-Fructose 6-phosphate <=> alpha-D-Glucose 6-phosphate. alpha-D-Glucose 6-phosphate <=> D-Fructose 6-phosphate (R13199, EC 5.3.1.9). Catalysed by glucose-6-phosphate isomerase: CE91St31_32190.
Step 10: alpha-D-Glucose 6-phosphate <=> beta-D-Glucose 6-phosphate (R02739, EC 5.3.1.9). Catalysed by glucose-6-phosphate isomerase: CE91St31_32190.

## Further reactions
* Acetyl-CoA <=> Malonyl-CoA. ATP + Acetyl-CoA + HCO3- <=> ADP + Orthophosphate + Malonyl-CoA (R00742, EC 6.4.1.2). Catalysed by acetyl-CoA carboxylase, biotin carboxylase subunit: accC_1 (CE91St31_27120), accC_2 (CE91St31_30200); acetyl-CoA carboxylase biotin carboxyl carrier protein: accB (CE91St31_30190).
* Oxaloacetate + Acetyl-CoA <=> Citrate. Citrate + CoA <=> Acetyl-CoA + H2O + Oxaloacetate (R00351, EC 2.3.3.5). Catalysed by 2-methylcitrate synthase: CE91St31_02150.
* Isocitrate <=> Oxalosuccinate. Isocitrate + NADP+ <=> Oxalosuccinate + NADPH + H+ (R01899, EC 1.1.1.42). Catalysed by isocitrate dehydrogenase: CE91St31_24920.
* Oxalosuccinate <=> 2-Oxoglutarate. Oxalosuccinate <=> 2-Oxoglutarate + CO2 (R00268, EC 1.1.1.42). Catalysed by isocitrate dehydrogenase: CE91St31_24920.
* 2-Oxoglutarate <=> L-Glutamate. L-Glutamate + NADP+ + H2O <=> 2-Oxoglutarate + Ammonia + NADPH + H+ (R00248, EC 1.4.1.13, 1.4.1.4). Catalysed by glutamate dehydrogenase (NADP+): gdhA (CE91St31_16220); glutamate synthase (NADPH) small chain: CE91St31_06750.
* Glycine <=> L-Serine. 5,10-Methylenetetrahydrofolate + Glycine + H2O <=> Tetrahydrofolate + L-Serine (R00945, EC 2.1.2.1). Catalysed by glycine hydroxymethyltransferase: glyA (CE91St31_11320).
* Hydroxypyruvate <=> D-Glycerate. D-Glycerate + NAD+ <=> Hydroxypyruvate + NADH + H+ (R01388, EC 1.1.1.29). Catalysed by glycerate dehydrogenase: CE91St31_27560.
* 2-Phospho-D-glycerate <=> Phosphoenolpyruvate. 2-Phospho-D-glycerate <=> Phosphoenolpyruvate + H2O (R00658, EC 4.2.1.11). Catalysed by enolase 1/2/3: eno (CE91St31_06540).
* Phenylacetic acid <=> Phenylacetyl-CoA. ATP + Phenylacetic acid + CoA <=> AMP + Diphosphate + Phenylacetyl-CoA (R02539, EC 6.2.1.30). Catalysed by phenylacetate-CoA ligase: CE91St31_01200, CE91St31_16800, CE91St31_16870.
* Acetate <=> Acetyl-CoA. ATP + Acetate + CoA <=> AMP + Diphosphate + Acetyl-CoA (R00235, EC 6.2.1.1). Catalysed by acetyl-CoA synthetase: CE91St31_17970, CE91St31_18060, acsA (CE91St31_25030).
* CO2 <=> Formate. CO2 + Hydrogen <=> Formate (R12754, EC 1.17.98.5). Catalysed by formate dehydrogenase (hydrogenase) / hydrogen-dependent carbon dioxide reductase: fdhF_1 (CE91St31_04320), fdhF_2 (CE91St31_29370).
* Formate + Tetrahydrofolate <=> 10-Formyltetrahydrofolate. Tetrahydrofolate + Formate + ATP <=> ADP + Orthophosphate + 10-Formyltetrahydrofolate (R00943, EC 6.3.4.3). Catalysed by formate--tetrahydrofolate ligase: fhs (CE91St31_29410).
* 10-Formyltetrahydrofolate <=> 5,10-Methenyltetrahydrofolate. 5,10-Methenyltetrahydrofolate + H2O <=> 10-Formyltetrahydrofolate + H+ (R01655, EC 3.5.4.9). Catalysed by methylenetetrahydrofolate dehydrogenase (NADP+) / methenyltetrahydrofolate cyclohydrolase: folD (CE91St31_29390).
* 5,10-Methenyltetrahydrofolate <=> 5,10-Methylenetetrahydrofolate. 5,10-Methylenetetrahydrofolate + NADP+ <=> 5,10-Methenyltetrahydrofolate + NADPH (R01220, EC 1.5.1.5). Catalysed by methylenetetrahydrofolate dehydrogenase (NADP+) / methenyltetrahydrofolate cyclohydrolase: folD.
* 5,10-Methylenetetrahydrofolate <=> 5-Methyltetrahydrofolate. 5-Methyltetrahydrofolate + NAD+ <=> 5,10-Methylenetetrahydrofolate + NADH + H+ (R07168, EC 1.5.1.54). Catalysed by methylenetetrahydrofolate reductase (NADH): CE91St31_09710.
* (2R)-3-Sulfolactate <=> 3-Sulfopyruvate. (2R)-3-Sulfolactate + NAD+ <=> 3-Sulfopyruvate + NADH + H+ (R07136, EC 1.1.1.37). Catalysed by malate dehydrogenase: mdh.
* L-Aspartate <=> 4-Phospho-L-aspartate. ATP + L-Aspartate <=> ADP + 4-Phospho-L-aspartate (R00480, EC 2.7.2.4). Catalysed by aspartate kinase: ask (CE91St31_28120).
* 4-Phospho-L-aspartate <=> L-Aspartate 4-semialdehyde. L-Aspartate 4-semialdehyde + Orthophosphate + NADP+ <=> 4-Phospho-L-aspartate + NADPH + H+ (R02291, EC 1.2.1.11). Catalysed by aspartate-semialdehyde dehydrogenase: CE91St31_28110.
* Nitrite <=> Nitrate. Nitrite + Acceptor + H2O <=> Nitrate + Reduced acceptor (R00798, EC 1.7.99.-). Catalysed by nitrate reductase (cytochrome): napA (CE91St31_16400).
* Nitrite <=> Ammonia. Ammonia + 2 H2O + 6 Ferricytochrome c <=> Nitrite + 6 Ferrocytochrome c + 6 H+ (R05712, EC 1.7.2.2). Catalysed by nitrite reductase (cytochrome c-552): CE91St31_27660.
* (Z)-But-2-ene-1,2,3-tricarboxylate <=> (2S,3R)-3-Hydroxybutane-1,2,3-tricarboxylate. (2S,3R)-3-Hydroxybutane-1,2,3-tricarboxylate <=> (Z)-But-2-ene-1,2,3-tricarboxylate + H2O (R04425, EC 4.2.1.99). Catalysed by aconitate hydratase A / 2-methylisocitrate dehydratase: acn.
* Acetaldehyde <=> Acetate. Acetaldehyde + NAD+ + H2O <=> Acetate + NADH + H+ (R00710, EC 1.2.1.3). Catalysed by aldehyde dehydrogenase (NAD+): CE91St31_08560, CE91St31_18730.
* Acetaldehyde <=> Acetylene. Acetaldehyde <=> Acetylene + H2O (R05380, EC 4.2.1.112). Catalysed by acetylene hydratase: CE91St31_08480.
* Acetylene <=> Ethylene. Acetylene + Reduced ferredoxin + 2 H+ + ATP + H2O <=> Ethylene + Oxidized ferredoxin + ADP + Orthophosphate (R05496, EC 1.18.6.1). Catalysed by nitrogenase molybdenum-iron protein alpha chain: nifD (CE91St31_31410); nitrogenase iron protein NifH: nifH (CE91St31_31390); nitrogenase molybdenum-iron protein beta chain: nifK (CE91St31_31400).
* Glycolate <=> Glyoxylate. Glycolate + NAD+ <=> Glyoxylate + NADH + H+ (R00717, EC 1.1.1.29). Catalysed by glycerate dehydrogenase: CE91St31_27560.
* Pyruvate <=> Acetyl-CoA. Pyruvate + CoA + NAD+ <=> Acetyl-CoA + CO2 + NADH + H+ (R00209, EC 1.2.1.104). Catalysed by dihydrolipoyl dehydrogenase: CE91St31_29280.
* L-Glutamate <=> L-Glutamine. 2 L-Glutamate + NADP+ <=> L-Glutamine + 2-Oxoglutarate + NADPH + H+ (R00114, EC 1.4.1.13). Catalysed by glutamate synthase (NADPH) small chain: CE91St31_06750.
* 2-Oxoglutarate <=> Succinyl-CoA. 2-Oxoglutarate + CoA + NAD+ <=> Succinyl-CoA + CO2 + NADH + H+ (R08549, EC 1.2.1.105). Catalysed by dihydrolipoyl dehydrogenase: CE91St31_29280.
* L-Glutamate <=> 4-Aminobutanoate. L-Glutamate <=> 4-Aminobutanoate + CO2 (R00261, EC 4.1.1.15). Catalysed by glutamate decarboxylase: gadB (CE91St31_30330).
* L-Glutamate <=> L-Glutamyl-tRNA(Glu). tRNA(Glu) + L-Glutamate + ATP <=> L-Glutamyl-tRNA(Glu) + Diphosphate + AMP (R05578, EC 6.1.1.17). Catalysed by glutamyl-tRNA synthetase: gltX (CE91St31_14300).
* Isocitrate <=> 2-Oxoglutarate. Isocitrate + NAD+ <=> 2-Oxoglutarate + CO2 + NADH + H+ (R00709, EC 1.1.1.41). Catalysed by isocitrate dehydrogenase (NAD+): CE91St31_25100.
* 3-Phospho-D-glycerate <=> 3-Phosphonooxypyruvate. 3-Phospho-D-glycerate + NAD+ <=> 3-Phosphonooxypyruvate + NADH + H+ (R01513, EC 1.1.1.95). Catalysed by D-3-phosphoglycerate dehydrogenase / 2-oxoglutarate reductase: CE91St31_04220, CE91St31_18750.
* D-Ribose 5-phosphate <=> 5-Phospho-alpha-D-ribose 1-diphosphate. ATP + D-Ribose 5-phosphate <=> AMP + 5-Phospho-alpha-D-ribose 1-diphosphate (R01049, EC 2.7.6.1). Catalysed by ribose-phosphate pyrophosphokinase: prs (CE91St31_07790).
* L-Serine <=> O-Acetyl-L-serine. L-Serine + Acetyl-CoA <=> O-Acetyl-L-serine + CoA (R00586, EC 2.3.1.30). Catalysed by serine O-acetyltransferase: cysE (CE91St31_09670).
* Hydrogen sulfide + O-Acetyl-L-serine <=> Acetate + L-Cysteine. O-Acetyl-L-serine + Hydrogen sulfide <=> L-Cysteine + Acetate (R00897, EC 2.5.1.47). Catalysed by cysteine synthase: cysK1 (CE91St31_18900), CE91St31_26220, CE91St31_29640.
* L-Serine <=> 5,10-Methylenetetrahydromethanopterin. L-Serine + 5,6,7,8-Tetrahydromethanopterin <=> 5,10-Methylenetetrahydromethanopterin + Glycine + H2O (R09099, EC 2.1.2.1). Catalysed by glycine hydroxymethyltransferase: glyA.
* 2-Phospho-D-glycerate <=> 3-Phospho-D-glycerate (R01518, EC 5.4.2.12). Catalysed by 2,3-bisphosphoglycerate-independent phosphoglycerate mutase: gpmI (CE91St31_16300).
* alpha-D-Glucose 6-phosphate <=> beta-D-Fructose 6-phosphate (R02740, EC 5.3.1.9). Catalysed by glucose-6-phosphate isomerase: CE91St31_32190.
* Formate <=> CO2. Formate + NAD+ <=> H+ + CO2 + NADH (R00519, EC 1.17.1.9). Catalysed by formate dehydrogenase subunit gamma: CE91St31_19160.
* L-Aspartate 4-semialdehyde <=> (2S,4S)-4-Hydroxy-2,3,4,5-tetrahydrodipicolinate. L-Aspartate 4-semialdehyde + Pyruvate <=> (2S,4S)-4-Hydroxy-2,3,4,5-tetrahydrodipicolinate + H2O (R10147, EC 4.3.3.7). Catalysed by 4-hydroxy-tetrahydrodipicolinate synthase: dapA (CE91St31_17310).
* Ammonia <=> L-Glutamine. ATP + L-Glutamate + Ammonia <=> ADP + Orthophosphate + L-Glutamine (R00253, EC 6.3.1.2). Catalysed by glutamine synthetase: glnA_1 (CE91St31_13540), glnA_2 (CE91St31_29140).
* Dimethyl sulfide <=> Dimethyl sulfoxide. Dimethyl sulfide + Menaquinone + H2O <=> Dimethyl sulfoxide + Menaquinol (R09501, EC 1.8.5.3). Catalysed by dimethyl sulfoxide reductase iron-sulfur subunit: CE91St31_04590, CE91St31_05090, CE91St31_07380, CE91St31_08840, CE91St31_08990, CE91St31_09110, CE91St31_14210, CE91St31_14240, CE91St31_24720; dimethyl sulfoxide reductase membrane subunit: CE91St31_04580, CE91St31_08850, CE91St31_09000, CE91St31_09120; anaerobic dimethyl sulfoxide reductase subunit A: CE91St31_04600, CE91St31_07370, CE91St31_08830, CE91St31_08980, CE91St31_09100, CE91St31_11660, CE91St31_24730, CE91St31_30540; anaerobic dimethyl sulfoxide reductase subunit B: CE91St31_11670, dmsB_3 (CE91St31_28530), dmsB_4 (CE91St31_28540).
* Acrylic acid <=> Acrylamide. Acrylic acid + Ammonia <=> Acrylamide + H2O (R05551, EC 3.5.1.4). Catalysed by amidase: CE91St31_30010, CE91St31_32320.
* 3'-Phosphoadenylyl sulfate <=> Adenylyl sulfate. 3'-Phosphoadenylyl sulfate + H2O <=> Adenylyl sulfate + Orthophosphate (R00508, EC 3.1.3.7). Catalysed by bifunctional oligoribonuclease and PAP phosphatase NrnA: CE91St31_18670.
* Sulfite <=> Sulfate. Sulfite + H2O + 2 Ferricytochrome c <=> Sulfate + 2 Ferrocytochrome c + 2 H+ (R00528, EC 1.8.2.1). Catalysed by sulfite dehydrogenase (cytochrome) subunit A: CE91St31_02210, CE91St31_02260, CE91St31_12060.
* Nitrogen <=> Ammonia. 16 ATP + Nitrogen + 8 Reduced ferredoxin + 8 H+ + 16 H2O <=> 16 Orthophosphate + 16 ADP + 8 Oxidized ferredoxin + 2 Ammonia + Hydrogen (R05185, EC 1.18.6.1). Catalysed by nitrogenase molybdenum-iron protein alpha chain: nifD; nitrogenase iron protein NifH: nifH; nitrogenase molybdenum-iron protein beta chain: nifK.
* Thiosulfate <=> Hydrogen sulfide. Thiosulfate + Menaquinol <=> Sulfite + Hydrogen sulfide + Menaquinone (R10149, EC 1.8.5.5). Catalysed by thiosulfate reductase / polysulfide reductase chain A: CE91St31_28640, CE91St31_29860.
* Carbamoyl phosphate <=> Ammonia + CO2. ATP + Ammonia + HCO3- <=> ADP + Carbamoyl phosphate + H2O (R00150, EC 2.7.2.2). Catalysed by carbamate kinase: arcC (CE91St31_01390), arcC1 (CE91St31_19440).
* D-Glucose 1-phosphate <=> UDP-glucose. UTP + D-Glucose 1-phosphate <=> Diphosphate + UDP-glucose (R00289, EC 2.7.7.9). Catalysed by UTP--glucose-1-phosphate uridylyltransferase: CE91St31_27570.
* UDP-glucose <=> UDP-glucuronate. UDP-glucose + H2O + 2 NAD+ <=> UDP-glucuronate + 2 NADH + 2 H+ (R00286, EC 1.1.1.22). Catalysed by UDPglucose 6-dehydrogenase: rkpK (CE91St31_13290).
* O-Phospho-L-serine <=> L-Serine. O-Phospho-L-serine + H2O <=> L-Serine + Orthophosphate (R00582, EC 3.1.3.3). Catalysed by phosphoserine / homoserine phosphotransferase: thrH (CE91St31_24090).
* Ethanol <=> Acetaldehyde. Ethanol + NAD+ <=> Acetaldehyde + NADH + H+ (R00754, EC 1.1.1.1). Catalysed by alcohol dehydrogenase: CE91St31_04440, dhaT (CE91St31_08570).
* D-Fructose 1-phosphate <=> Glycerone phosphate. D-Fructose 1-phosphate <=> Glycerone phosphate + D-Glyceraldehyde (R02568, EC 4.1.2.13). Catalysed by fructose-bisphosphate aldolase, class II: CE91St31_12900; fructose-bisphosphate aldolase / 6-deoxy-5-ketofructose 1-phosphate synthase: CE91St31_04870.
* beta-D-Glucose <=> D-Glucono-1,5-lactone. beta-D-Glucose + NAD+ <=> D-Glucono-1,5-lactone + NADH + H+ (R01520, EC 1.1.1.47). Catalysed by glucose 1-dehydrogenase: gdh (CE91St31_02190).
* beta-D-Glucose <=> D-Glucono-1,5-lactone. beta-D-Glucose + NADP+ <=> D-Glucono-1,5-lactone + NADPH + H+ (R01521, EC 1.1.1.47). Catalysed by glucose 1-dehydrogenase: gdh.
* L-Homoserine <=> O-Phospho-L-homoserine. ATP + L-Homoserine <=> ADP + O-Phospho-L-homoserine (R01771, EC 2.7.1.39). Catalysed by phosphoserine / homoserine phosphotransferase: thrH.
* O-Phospho-L-homoserine <=> L-Threonine. O-Phospho-L-homoserine + H2O <=> L-Threonine + Orthophosphate (R01466, EC 4.2.3.1). Catalysed by threonine synthase: thrC (CE91St31_28240).
* L-Threonine <=> Glycine. L-Threonine <=> Glycine + Acetaldehyde (R00751, EC 4.1.2.48). Catalysed by threonine aldolase: CE91St31_29950.
* L-Homoserine <=> L-Aspartate 4-semialdehyde. L-Homoserine + NAD+ <=> L-Aspartate 4-semialdehyde + NADH + H+ (R01773, EC 1.1.1.3). Catalysed by homoserine dehydrogenase: CE91St31_05760.
* L-Homoserine <=> L-Aspartate 4-semialdehyde. L-Homoserine + NADP+ <=> L-Aspartate 4-semialdehyde + NADPH + H+ (R01775, EC 1.1.1.3). Catalysed by homoserine dehydrogenase: CE91St31_05760.
* L-Homoserine <=> O-Succinyl-L-homoserine. Succinyl-CoA + L-Homoserine <=> CoA + O-Succinyl-L-homoserine (R01777, EC 2.3.1.46). Catalysed by homoserine O-succinyltransferase/O-acetyltransferase: metA (CE91St31_05840).
* Androstenedione <=> Androsta-1,4-diene-3,17-dione. Androstenedione + Acceptor <=> Androsta-1,4-diene-3,17-dione + Reduced acceptor (R09884, EC 1.3.99.4). Catalysed by 3-oxosteroid 1-dehydrogenase: CE91St31_00710, CE91St31_06020, CE91St31_06250.
* L-Rhamnulose 1-phosphate <=> (S)-Lactaldehyde + Glycerone phosphate. L-Rhamnulose 1-phosphate <=> Glycerone phosphate + (S)-Lactaldehyde (R02263, EC 4.1.2.19). Catalysed by rhamnulose-1-phosphate aldolase: rhaD (CE91St31_07620).
* N-Succinyl-LL-2,6-diaminoheptanedioate <=> LL-2,6-Diaminoheptanedioate. N-Succinyl-LL-2,6-diaminoheptanedioate + H2O <=> Succinate + LL-2,6-Diaminoheptanedioate (R02734, EC 3.5.1.18). Catalysed by succinyl-diaminopimelate desuccinylase: CE91St31_04950.
* LL-2,6-Diaminoheptanedioate <=> meso-2,6-Diaminoheptanedioate (R02735, EC 5.1.1.7). Catalysed by diaminopimelate epimerase: CE91St31_17170.
* meso-2,6-Diaminoheptanedioate <=> L-Lysine. meso-2,6-Diaminoheptanedioate <=> L-Lysine + CO2 (R00451, EC 4.1.1.20). Catalysed by diaminopimelate decarboxylase: lysA (CE91St31_05750).
* 2-Carboxy-2,5-dihydro-5-oxofuran-2-acetate <=> 2-Oxo-2,3-dihydrofuran-5-acetate. 2-Carboxy-2,5-dihydro-5-oxofuran-2-acetate <=> 2-Oxo-2,3-dihydrofuran-5-acetate + CO2 (R03470, EC 4.1.1.44). Catalysed by 4-carboxymuconolactone decarboxylase: CE91St31_05370.
* D-Allose 6-phosphate <=> D-Allulose 6-phosphate (R09030, EC 5.3.1.6). Catalysed by ribose 5-phosphate isomerase B: rpiB.
* O-Phospho-L-serine <=> 3-Phosphonooxypyruvate. O-Phospho-L-serine + 2-Oxoglutarate <=> 3-Phosphonooxypyruvate + L-Glutamate (R04173, EC 2.6.1.52). Catalysed by phosphoserine aminotransferase: CE91St31_18760.
* 2,3,4,5-Tetrahydrodipicolinate <=> (2S,4S)-4-Hydroxy-2,3,4,5-tetrahydrodipicolinate. 2,3,4,5-Tetrahydrodipicolinate + NAD+ + H2O <=> (2S,4S)-4-Hydroxy-2,3,4,5-tetrahydrodipicolinate + NADH + H+ (R04198, EC 1.17.1.8). Catalysed by 4-hydroxy-tetrahydrodipicolinate reductase: dapB (CE91St31_17320).
* 2,3,4,5-Tetrahydrodipicolinate <=> (2S,4S)-4-Hydroxy-2,3,4,5-tetrahydrodipicolinate. 2,3,4,5-Tetrahydrodipicolinate + NADP+ + H2O <=> (2S,4S)-4-Hydroxy-2,3,4,5-tetrahydrodipicolinate + NADPH + H+ (R04199, EC 1.17.1.8). Catalysed by 4-hydroxy-tetrahydrodipicolinate reductase: dapB.
* N-Succinyl-LL-2,6-diaminoheptanedioate <=> N-Succinyl-2-L-amino-6-oxoheptanedioate. N-Succinyl-LL-2,6-diaminoheptanedioate + 2-Oxoglutarate <=> N-Succinyl-2-L-amino-6-oxoheptanedioate + L-Glutamate (R04475, EC 2.6.1.17). Catalysed by acetylornithine/N-succinyldiaminopimelate aminotransferase: argD (CE91St31_25260).
* Chloroacetaldehyde <=> Chloroacetic acid. Chloroacetaldehyde + NAD+ + H2O <=> Chloroacetic acid + NADH + H+ (R05286, EC 1.2.1.3). Catalysed by aldehyde dehydrogenase (NAD+): CE91St31_08560, CE91St31_18730.
* trans-3-Chloro-2-propene-1-ol <=> trans-3-Chloroallyl aldehyde. trans-3-Chloro-2-propene-1-ol + NAD+ <=> trans-3-Chloroallyl aldehyde + NADH + H+ (R05233, EC 1.1.1.1). Catalysed by alcohol dehydrogenase: CE91St31_04440, dhaT.
* trans-3-Chloroallyl aldehyde <=> trans-3-Chloroacrylic acid. trans-3-Chloroallyl aldehyde + H2O <=> trans-3-Chloroacrylic acid + 2 H+ (R05237, EC 1.2.1.3). Catalysed by aldehyde dehydrogenase (NAD+): CE91St31_08560, CE91St31_18730.
* cis-3-Chloro-2-propene-1-ol <=> cis-3-Chloroallyl aldehyde. cis-3-Chloro-2-propene-1-ol + NAD+ <=> cis-3-Chloroallyl aldehyde + NADH + H+ (R05234, EC 1.1.1.1). Catalysed by alcohol dehydrogenase: CE91St31_04440, dhaT.
* cis-3-Chloroallyl aldehyde <=> cis-3-Chloroacrylic acid. cis-3-Chloroallyl aldehyde + H2O <=> cis-3-Chloroacrylic acid + 2 H+ (R05238, EC 1.2.1.3). Catalysed by aldehyde dehydrogenase (NAD+): CE91St31_08560, CE91St31_18730.
* 2-Hydroxy-1,4-benzoquinone <=> Benzene-1,2,4-triol. 2-Hydroxy-1,4-benzoquinone + NADH + H+ <=> Benzene-1,2,4-triol + NAD+ (R05399, EC 1.6.5.7). Catalysed by 2-hydroxy-1,4-benzoquinone reductase: CE91St31_14040.
* 1-Hydroxymethylnaphthalene <=> 1-Naphthaldehyde. 1-Hydroxymethylnaphthalene + NAD+ <=> 1-Naphthaldehyde + NADH + H+ (R06917, EC 1.1.1.1). Catalysed by alcohol dehydrogenase: CE91St31_04440, dhaT.
* (2-Naphthyl)methanol <=> 2-Naphthaldehyde. (2-Naphthyl)methanol + NAD+ <=> 2-Naphthaldehyde + NADH + H+ (R06927, EC 1.1.1.1). Catalysed by alcohol dehydrogenase: CE91St31_04440, dhaT.
* 2-Phenylacetamide <=> Phenylacetic acid. 2-Phenylacetamide + H2O <=> Phenylacetic acid + Ammonia (R02540, EC 3.5.1.4). Catalysed by amidase: CE91St31_30010, CE91St31_32320.
* Benzamide <=> Benzoate. Benzamide + H2O <=> Benzoate + Ammonia (R05590, EC 3.5.1.4). Catalysed by amidase: CE91St31_30010, CE91St31_32320.
* 2,4-Diamino-6-nitrotoluene <=> 2,4-Diamino-6-hydroxylaminotoluene (R08034, EC 1.12.99.6). Catalysed by hydrogenase small subunit: mbhS1 (CE91St31_13990).

Name of this pathway: Microbial metabolism in diverse environments - Raoultibacter timonensis
KEGG pathway rts01120
Class: Pathway map

## Modules complete in this genome
* Pentose phosphate pathway, non-oxidative phase, fructose-6P => ribose-5P (M00007)
* Phosphate acetyltransferase-acetate kinase pathway, acetyl-CoA => acetate (M00579)
* Nitrogen fixation, nitrogen => ammonia (M00175)

## Related pathways
* Glycolysis / Gluconeogenesis; Citrate cycle (TCA cycle); Pentose phosphate pathway; Fructose and mannose metabolism; Ascorbate and aldarate metabolism; Purine metabolism; Glycine, serine and threonine metabolism; Lysine biosynthesis; Lysine degradation; Tyrosine metabolism; Phenylalanine metabolism; Chlorocyclohexane and chlorobenzene degradation; Phosphonate and phosphinate metabolism; Pyruvate metabolism; Chloroalkane and chloroalkene degradation; Naphthalene degradation; Aminobenzoate degradation; Glyoxylate and dicarboxylate metabolism; Styrene degradation; Methane metabolism; Carbon fixation by Calvin cycle; Other carbon fixation pathways; Vitamin B6 metabolism; Nicotinate and nicotinamide metabolism; Nitrogen metabolism; Sulfur metabolism
